# Fructose and mannose metabolism - Janthinobacterium sp. B9-8
KEGG pathway jab00051
Organism: Janthinobacterium sp. B9-8 (Prokaryotes > Bacteria > Betaproteobacteria > Janthinobacterium)
Derived from the reference map by orthology, which does not show that the pathway is active here.
Class: Metabolism > Carbohydrate metabolism

## GDP-Man biosynthesis, Fru-6P => GDP-Man (module M01000, complete in this genome)
(1) D-Fructose 6-phosphate <=> D-Mannose 6-phosphate. D-Mannose 6-phosphate <=> D-Fructose 6-phosphate (R00772, EC 5.3.1.8). Catalysed by mannose-1-phosphate guanylyltransferase / mannose-6-phosphate isomerase: VN23_20545.
(2) D-Mannose 6-phosphate <=> D-Mannose 1-phosphate (R01818, EC 5.4.2.8). Catalysed by phosphomannomutase: VN23_20555; phosphomannomutase / phosphoglucomutase: VN23_00900.
(3) D-Mannose 1-phosphate => GDP-mannose. GTP + D-Mannose 1-phosphate <=> Diphosphate + GDP-mannose (R00885, EC 2.7.7.13). Catalysed by mannose-1-phosphate guanylyltransferase / mannose-6-phosphate isomerase: VN23_20545.

## GDP-L-Fuc biosynthesis, GDP-Man => GDP-L-Fuc (module M01016, complete in this genome)
(1) GDP-mannose => GDP-4-dehydro-6-deoxy-D-mannose. GDP-mannose <=> GDP-4-dehydro-6-deoxy-D-mannose + H2O (R00888, EC 4.2.1.47). Catalysed by GDPmannose 4,6-dehydratase: VN23_20485.
(2) GDP-4-dehydro-6-deoxy-D-mannose => GDP-L-fucose. GDP-L-fucose + NADP+ <=> GDP-4-dehydro-6-deoxy-D-mannose + NADPH + H+ (R05692, EC 1.1.1.271). Catalysed by GDP-L-fucose synthase: VN23_20495.

## Further reactions
D-Fructose => D-Fructose 6-phosphate. ATP + D-Fructose <=> ADP + D-Fructose 6-phosphate (R00760, EC 2.7.1.4). Catalysed by fructokinase: VN23_02075.
D-Fructose 6-phosphate => D-Fructose 1,6-bisphosphate. ATP + D-Fructose 6-phosphate <=> ADP + D-Fructose 1,6-bisphosphate (R00756, EC 2.7.1.11). Catalysed by ATP-dependent phosphofructokinase / diphosphate-dependent phosphofructokinase: VN23_11015.
D-Fructose 6-phosphate <=> D-Fructose 1,6-bisphosphate. Diphosphate + D-Fructose 6-phosphate <=> Orthophosphate + D-Fructose 1,6-bisphosphate (R00764, EC 2.7.1.90). Catalysed by ATP-dependent phosphofructokinase / diphosphate-dependent phosphofructokinase: VN23_11015.
D-Fructose 1,6-bisphosphate <=> D-Glyceraldehyde 3-phosphate. D-Fructose 1,6-bisphosphate <=> Glycerone phosphate + D-Glyceraldehyde 3-phosphate (R01068, EC 4.1.2.13). Catalysed by fructose-bisphosphate aldolase, class II: VN23_15900.
D-Glyceraldehyde 3-phosphate <=> Glycerone phosphate (R01015, EC 5.3.1.1). Catalysed by triosephosphate isomerase (TIM): VN23_07405, VN23_13085.
D-Fructose 1-phosphate <=> Glycerone phosphate + D-Glyceraldehyde (R02568, EC 4.1.2.13). Catalysed by fructose-bisphosphate aldolase, class II: VN23_15900.
D-Mannose => D-Mannose 6-phosphate. Protein N(pi)-phospho-L-histidine + D-Mannose <=> Protein histidine + D-Mannose 6-phosphate (R02630, EC 2.7.1.191). Catalysed by mannose PTS system EIIA component: VN23_19960.
D-Mannitol 1-phosphate <=> Mannitol. D-Mannitol 1-phosphate + H2O <=> Mannitol + Orthophosphate (R02167, EC 3.1.3.22). Catalysed by mannitol-1-/sugar-/sorbitol-6-phosphatase: VN23_05660, VN23_01980.

## Modules complete in this genome
GDP-L-Fuc biosynthesis, GDP-Man => GDP-L-Fuc (M01016)
GDP-Man biosynthesis, Fru-6P => GDP-Man (M01000)
